Steroid degradation - Microbacterium sp. HA-8
KEGG pathway mici00984
Organism: Microbacterium sp. HA-8 (Prokaryotes > Bacteria > Actinomycetota > Microbacterium)
Genes are placed on KEGG's reference pathway by orthology. The organism may not use every step.
Class: Metabolism > Xenobiotics biodegradation and metabolism

Reactions:
* 3-[(3aS,4S,5R,7aS)-5-Hydroxy-7a-methyl-1-oxooctahydro-1H-inden-4-yl]-3-oxopropanoyl-CoA => Acetyl-CoA + (3aS,4S,5R,7aS)-5-Hydroxy-7a-methyl-1-oxooctahydro-1H-indene-4-carboxyl-CoA. 3-[(3aS,4S,5R,7aS)-5-Hydroxy-7a-methyl-1-oxooctahydro-1H-inden-4-yl]-3-oxopropanoyl-CoA + CoA <=> (3aS,4S,5R,7aS)-5-Hydroxy-7a-methyl-1-oxooctahydro-1H-indene-4-carboxyl-CoA + Acetyl-CoA (R13479, EC 2.3.1.16). Catalysed by acetyl-CoA acyltransferase: AB2L57_12015, AB2L57_16195.
* 9-Carboxy-6-methyl-3,7-dioxononanoyl-CoA => Acetyl-CoA + 7-Carboxy-4-methyl-5-oxoheptanoyl-CoA. 9-Carboxy-6-methyl-3,7-dioxononanoyl-CoA + CoA <=> 7-Carboxy-4-methyl-5-oxoheptanoyl-CoA + Acetyl-CoA (R13483, EC 2.3.1.16). Catalysed by acetyl-CoA acyltransferase: AB2L57_12015, AB2L57_16195.
* 3,24-Dioxocholest-4-en-26-oyl-CoA => Propanoyl-CoA + 3-Oxochol-4-en-24-oyl-CoA. 3,24-Dioxocholest-4-en-26-oyl-CoA + CoA <=> 3-Oxochol-4-en-24-oyl-CoA + Propanoyl-CoA (R13467, EC 2.3.1.16). Catalysed by acetyl-CoA acyltransferase: AB2L57_12015, AB2L57_16195.
* 3,22-Dioxochol-4-en-24-oyl-CoA => Acetyl-CoA + 3-Oxopregnene-20-carboxyl-CoA. 3,22-Dioxochol-4-en-24-oyl-CoA + CoA <=> 3-Oxopregnene-20-carboxyl-CoA + Acetyl-CoA (R13471, EC 2.3.1.16). Catalysed by acetyl-CoA acyltransferase: AB2L57_12015, AB2L57_16195.
